One subsystem of Ectocarpus_Saccharina_orthofinder (natJimenez/eukaryo_methods), a genome-scale metabolic model of an organism or community that the file does not name: 6 reactions and 644 genes.

1. nucleoside-triphosphatase
   H2O + CTP → H+ + phosphate + CDP  (cytosol)
   Genes: (CBJ25819.1) or (CBN78025.1) or (CBJ26927.1) or (CBN79434.1) or (CBJ25597.1) or (CBN78857.1) or (CBJ26589.1) or (CBJ29733.1) or (CBJ34064.1) or (CBN78680.1) or (CBJ30094.1) or (CBJ30911.1) or (CBN75086.1) or (CBN79844.1) or (CBJ25902.1) or (CBJ25570.1) or (CBJ49240.1) or (CBJ34262.1) or (CBJ49241.1) or (CBJ30475.1) or (CBN74485.1) or (CBJ32211.1) or (CBJ27165.1) or (CBJ26575.1) or (CBN78602.1) or (CBJ29591.1) or (CBJ28848.1) or (CBJ33858.1) or (CBJ26585.1) or (CBN76796.1) or (CBJ25692.1) or (CBJ31925.1) or (CBN79814.1) or (CBJ26118.1) or (CBJ31177.1) or (CBN76831.1) or (CBN78425.1) or (CBJ27797.1) or (CBN79706.1) or (CBJ28718.1) or (CBN75457.1) or (CBJ27995.1) or (CBJ27601.1) or (CBJ33234.1) or (CBJ26510.1) or (CBJ26742.1 and CBJ26745.1) or (CBN79862.1) or (CBN77857.2) or (CBJ32894.1 and CBJ32893.1) or (CBJ25859.1) or (CBN80029.1) or (CBN79839.1) or (CBJ26663.1) or (CBJ26063.1) or (CBJ33955.1 and CBN79175.2) or (CBN78033.1) or (CBJ30661.1) or (CBN80092.1) or (CBJ31567.1) or (CBJ48587.1) or (CBJ32357.1) or (CBN74474.1) or (CBN76624.1) or (CBN77260.1) or (CBN77100.1) or (CBJ32924.1) or (CBJ28050.1) or (CBN76266.1) or (CBJ28871.1) or (CBJ26156.1) or (CBJ29027.1) or (CBJ27171.1) or (CBJ33238.1) or (CBN75205.1) or (CBJ28849.1) or (CBJ30814.1) or (CBJ27565.1) or (CBN75259.1) or (CBJ30961.1) or (CBN78353.1) or (CBJ27020.1) or (CBJ27593.1) or (CBJ28373.1) or (CBJ48361.1) or (CBN75025.1) or (CBJ27150.1) or (CBJ32365.1) or (CBJ27994.1) or (CBN79102.1) or (CBJ25788.1) or (CBN74258.1) or (CBJ27655.1) or (CBN76877.1) or (CBN79295.1) or (CBJ28361.1) or (CBJ26121.1) or (CBJ27612.1) or (CBJ27952.1) or (CBN74313.1) or (CBJ25495.1 and CBN78377.1) or (CBN77005.1) or (CBN74772.1) or (CBJ27144.1) or (CBN74320.1 and CBJ29538.1 and CBJ26196.1 and CBN74750.1 and CBN74283.1) or (CBJ31108.1) or (CBN77136.1) or (CBJ28289.1) or (CBN76903.1) or (CBN74673.1) or (CBJ32786.1 and CBN78607.1) or (CBN76739.1) or (CBN79787.1) or (CBN78840.1) or (CBJ28140.1) or (CBJ48622.1 and CBJ48621.1 and CBJ48613.1 and CBJ48612.1 and CBJ48593.1 and CBJ48597.1) or (CBJ33547.1) or (CBN77321.1) or (CBJ31616.1) or (CBN74323.1) or (CBJ26647.1) or (CBN76937.1) or (CBN76032.1) or (CBN75957.1) or (CBJ27152.1) or (CBJ27872.1) or (CBJ26357.1) or (CBJ27307.1) or (CBN78455.1) or (CBN74787.1) or (CBJ30822.1) or (CBJ30400.1) or (CBN74507.1) or (CBN75115.1) or (CBJ48318.1) or (CBJ48818.1 and CBJ33450.1 and CBJ48817.1) or (CBJ31815.1) or (CBN75372.1) or (CBN77758.1) or (CBJ48312.1) or (CBN79234.1) or (CBJ26920.1) or (CBN79482.1) or (CBN77321.1) or (CBN77326.1) or (CBN74697.1) or (CBN76837.1) or (CBN78300.1) or (CBN75194.1) or (CBJ32464.1) or (CBN80234.1) or (CBJ32298.1) or (CBJ26987.1) or (CBJ26833.1) or (CBN79437.1) or (CBN77580.1) or (CBN75345.1) or (CBJ33833.1) or (CBN76186.1) or (CBJ26800.1) or (CBJ27873.1) or (CBJ31760.1) or (CBJ27499.1) or (CBJ29998.1) or (CBN74062.1) or (CBN73972.1) or (CBJ27082.1) or (CBJ31545.1) or (CBJ32638.1) or (CBJ25673.1) or (CBJ33128.1) or (CBJ25619.1) or (CBN74492.1) or (CBN77092.1) or (CBJ26730.1) or (CBN78506.1) or (CBJ26130.1) or (CBJ29271.1) or (CBN78159.1) or (CBN77892.1) or (CBN74466.1) or (CBJ28578.1) or (CBJ27084.1) or (CBJ27203.1) or (CBJ26936.1) or (CBN76895.1) or (CBN75290.1) or (CBJ27348.1) or (CBJ29357.1) or (CBJ30689.1) or (CBJ49006.1) or (CBJ29565.1) or (CBJ29114.1) or (CBJ48508.1) or (CBN73777.1) or (CBN79121.1) or (CBN77215.1) or (CBN79286.2) or (CBJ49060.1) or (CBJ26708.1) or (CBJ31872.1) or (CBJ26151.1) or (CBN76611.1) or (CBN74483.1) or (CBJ27444.1) or (CBJ26095.1) or (CBJ27342.1) or (CBJ48998.1) or (CBJ32786.1 and CBN78607.1) or (CBN80114.1) or (CBN80058.1) or (CBJ31561.1) or (CBJ32214.1) or (CBJ26300.1) or (CBN79143.1) or (CBJ27260.1) or (CBJ27291.1) or (CBJ30653.1) or (CBJ30781.1) or (CBN76113.1) or (CBN75187.1) or (CBJ27280.1) or (CBN79631.1) or (CBJ26283.1) or (CBJ29803.1) or (CBJ31346.1) or (CBN78321.1) or (CBN80058.1) or (CBN77858.1) or (CBN75652.1) or (CBN79008.1) or (CBN77163.1) or (CBJ33475.1) or (CBN73971.1 and CBN73968.1) or (CBN77095.1) or (CBN75774.1) or (CBJ31982.1) or (CBJ30657.1) or (CBJ27936.1) or (CBN74702.1) or (CBJ32379.1) or (CBJ26119.1) or (CBN75240.1) or (CBJ30823.1) or (CBJ32212.1) or (CBN78685.1) or (CBJ26065.1 and CBN79445.1 and CBN79446.1) or (CBN75560.1) or (CBN74031.1) or (CBN79685.1) or (CBJ32786.1 and CBN78607.1) or (CBJ33348.1) or (CBN74093.1) or (CBN76817.1) or (CBJ28876.1) or (CBN80233.1) or (CBN74305.1) or (CBJ27761.1) or (CBJ30201.1) or (CBJ27270.1) or (CBJ33278.1) or (CBJ32838.1) or (CBN75594.1) or (CBJ26838.1) or (CBN77086.1) or (CBN74042.1) or (CBN74574.1) or (CBJ33718.1) or (CBN77891.1 and CBN77893.1) or (CBJ29784.1) or (CBN76802.1) or (CBJ29700.1) or (CBJ31903.1) or (CBN77992.1) or (CBJ32786.1 and CBN78607.1) or (CBJ29839.1) or (CBN77053.1) or (CBJ29130.1) or (CBN78490.1) or (CBN76984.1) or (CBN76021.1) or (CBJ31305.1) or (CBN74720.1) or (CBN76232.1) or (CBJ30645.1) or (CBJ32993.1) or (CBJ29680.1) or (CBN76650.1) or (CBJ33298.1) or (CBJ33553.1) or (CBJ26475.1) or (CBN75857.1) or (CBN78084.1) or (CBJ33628.1) or (CBJ28419.1) or (CBJ31874.1) or (CBN73838.1) or (CBJ30035.1) or (CBN76659.1) or (CBN74882.1) or (CBN74377.1) or (CBJ30606.1) or (CBN77726.1) or (CBN75577.1) or (CBJ28419.1) or (CBJ27073.1) or (CBJ28157.1) or (CBN79428.1) or (CBJ49229.1) or (CBN76011.1) or (CBJ29784.1) or (CBJ33219.1) or (CBN77052.1) or (CBN75519.1 and CBJ28936.1 and CBJ28935.1) or (CBN79257.1) or (CBN75378.1) or (CBN77688.1) or (CBN78716.1) or (CBJ28827.1) or (CBN75362.1) or (CBJ27784.1) or (CBN76883.1) or (CBJ30358.1) or (CBJ29090.1) or (CBN78360.1) or (CBJ29275.1) or (CBN77892.1) or (CBN75367.1) or (CBJ31458.1) or (CBJ28829.1) or (CBJ31428.1) or (CBN73860.1) or (CBN75449.1) or (CBN73878.1) or (CBN79332.1 and CBN74726.1 and CBJ30507.1) or (CBN76550.1) or (CBN78074.1) or (CBJ26719.1) or (CBJ49181.1) or (CBJ25567.1) or (CBJ25912.1) or (CBJ26742.1 and CBJ26745.1) or (CBJ26477.1) or (CBN79392.1) or (CBN75554.1) or (CBN78883.1) or (CBJ49194.1) or (CBN74581.1 and CBN74589.1) or (CBN78452.1) or (CBN74608.1) or (CBN76517.1) or (CBN79742.1) or (CBJ26552.1) or (CBJ31562.1 and CBN77159.1 and CBJ26246.1 and CBN79778.1 and CBJ48972.1 and CBN75798.1) or (CBN75296.1) or (CBN79954.1 and CBN79962.1) or (CBJ48399.1) or (CBN75609.1) or (CBJ32236.1) or (CBJ29052.1) or (CBJ29115.1) or (CBN76032.1) or (CBJ25832.1) or (CBN73914.1) or (CBN77149.1) or (CBN74939.1) or (CBN74428.1) or (CBN75722.1) or (CBJ48650.1) or (CBJ32499.1) or (CBJ29212.1) or (CBJ30272.1) or (CBJ26207.1 and CBN75740.1 and CBJ25713.1 and CBJ32850.1 and CBN74851.1 and CBJ32852.1 and CBJ25715.1 and CBJ25655.1 and CBJ25719.1) or (CBJ34159.1) or (CBJ30064.1) or (CBJ31339.1) or (CBN74879.1) or (CBN78456.1) or (CBN74235.1) or (CBJ26829.1) or (CBN74576.1) or (CBN75784.1) or (CBJ26628.1) or (CBJ48633.1) or (CBJ32550.1) or (CBJ28622.1) or (CBJ27624.1) or (CBJ48791.1) or (CBN77626.1 and CBJ32504.1 and CBN77627.1 and CBJ32503.1) or (CBN79208.1) or (CBN74473.1) or (CBN77088.1) or (CBN78387.1) or (CBN79051.1) or (CBJ48963.1) or (CBN78370.1) or (CBN74178.1) or (CBJ26334.1) or (CBN77287.1) or (CBN77626.1 and CBJ32504.1 and CBN77627.1 and CBJ32503.1) or (CBJ49249.1) or (CBN78127.1) or (CBN77890.1) or (CBN74494.1) or (CBN75097.1) or (CBJ27603.1) or (CBJ26371.1) or (CBN79676.1) or (CBN74276.1) or (CBJ48981.1) or (CBJ48697.1) or (CBN79513.1) or (CBN79868.1) or (CBJ26876.1) or (CBJ30701.1 and CBJ26064.1) or (CBN77173.1) or (CBJ25495.1 and CBN78377.1) or (CBJ32567.1) or (CBJ26144.1) or (CBJ27512.1) or (CBN76558.1) or (CBN76008.1) or (CBJ27386.1) or (CBN77859.1) or (CBN75110.1) or (CBN77321.1) or (CBN79983.1) or (CBJ49156.1) or (CBJ48590.1) or (CBJ28531.1) or (CBN76190.1) or (CBJ25862.1) or (CBN73875.1) or (CBJ32863.1) or (CBJ26203.1) or (CBJ49262.1) or (CBN77581.1) or (CBJ31111.1) or (CBJ26996.1) or (CBN76493.1) or (CBJ29096.1) or (CBJ29188.1) or (CBN78973.1) or (CBN75303.1) or (CBN75874.1) or (CBJ28124.1) or (CBJ28362.1) or (CBJ31756.1) or (CBN74047.1) or (CBN76905.1) or (CBJ27771.1) or (CBJ29378.1) or (CBN77321.1) or (CBN78038.1) or (CBN79938.1) or (CBJ27669.1) or (CBJ26378.1) or (CBN78192.1) or (CBN78243.1) or (CBJ27911.1) or (CBN75858.1) or (CBJ29277.1) or (CBJ26643.1) or (CBJ28278.1) or (CBN79021.1) or (CBN79972.1) or (CBJ33632.1) or (CBJ27141.1) or (CBJ26106.1) or (CBJ29567.1) or (CBJ32751.1) or (CBJ26524.1) or (CBJ29507.1) or (CBJ27456.1) or (CBJ32786.1 and CBN78607.1) or (CBJ30470.1) or (CBN76243.1) or (CBJ26881.1) or (CBJ27989.1) or (CBN80223.1) or (CBJ32625.1) or (CBN76508.1) or (CBJ30041.1) or (CBJ28782.1) or (CBJ31189.1) or (CBJ30850.1) or (CBN77357.1) or (CBJ30495.1) or (CBJ30328.1) or (CBJ32986.1) or (CBJ48913.1) or (CBJ30697.1) or (CBJ32462.1) or (CBJ30228.1 and CBN76228.1) or (CBN79305.1) or (CBJ27673.1) or (CBN78950.1) or (CBJ28902.1) or (CBJ32861.1) or (CBJ28184.1 and CBN77373.1 and CBN77378.1) or (CBJ30889.1) or (CBJ27509.1) or (CBJ31735.1) or (CBJ48935.1) or (CBN79440.1) or (CBJ31562.1 and CBN77159.1 and CBJ26246.1 and CBN79778.1 and CBJ48972.1 and CBN75798.1) or (CBJ29923.1) or (CBJ25903.1) or (CBN73796.1) or (CBJ30754.1) or (CBN79493.1) or (CBN76951.1) or (CBJ25951.1) or (CBN75887.1) or (CBJ49083.1) or (CBJ31095.1) or (CBN74280.1) or (CBN80058.1) or (CBN77304.1) or (CBN75783.1) or (CBJ29342.1) or (CBJ30684.1) or (CBN76263.1) or (CBJ28568.1 and CBJ28571.1) or (CBN75519.1 and CBJ28936.1 and CBJ28935.1) or (CBJ32858.1) or (CBN75595.1) or (CBJ29252.1) or (CBN74032.1) or (CBN77168.1) or (CBJ25917.1) or (CBJ31092.1) or (CBJ26648.1) or (CBN78489.1) or (CBN77943.1) or (CBJ32685.1) or (CBJ30613.1) or (CBJ25864.1) or (CBN80058.1) or (CBJ29151.1) or (CBN75373.1) or (CBN75206.1) or (CBN79743.1) or (CBJ28298.1) or (CBN74933.1) or (CBN79195.1) or (CBN77668.1) or (CBJ27657.1) or (CBN77050.1) or (CBN73880.1) or (CBJ30963.1) or (CBJ26772.1) or (CBJ32297.1) or (CBN78439.1) or (CBJ32894.1 and CBJ32893.1) or (CBN76847.1) or (CBN76986.1) or (CBJ32765.1 and CBJ32766.1 and CBJ32723.1) or (CBN75628.1) or (CBN78811.1) or (CBN78974.1) or (CBN74577.1) or (CBN74497.1) or (CBJ30312.1) or (CBN79280.1 and CBN74034.1) or (CBJ30840.1) or (CBJ48854.1) or (CBJ30869.1) or (CBN77322.1 and CBN77323.1) or (CBN77321.1) or (CBJ33353.1) or (CBN74721.1) or (CBN75041.1) or (CBJ29840.1) or (CBN74782.1) or (CBN76245.1) or (CBN79847.1) or (CBJ28010.1) or (CBJ30138.1) or (CBJ28881.1) or (CBN74788.1) or (CBJ26499.1) or (CBN74044.1) or (CBJ25613.1) or (CBN74395.1) or (CBN76972.1) or (CBJ32599.1) or (CBJ25582.1) or (CBJ30729.1) or (CBJ30797.1) or (CBJ27232.1) or (CBJ26788.1) or (CBN75893.1) or (CBJ25904.1) or (CBJ26322.1) or (CBJ27256.1) or (CBJ26145.1) or (CBJ26444.1)

2. CDP reductase
   CDP + a reduced thioredoxin → dCDP + an oxidized thioredoxin + H2O  (cytosol)
   Genes: (CBJ27053.1) or (CBJ32887.1) or (CBJ29920.1) or (CBJ29109.1) or (CBJ30029.1) or (CBN78928.1 and CBN80471.1)

3. nucleoside diphosphate kinase
   dCDP + ATP → ADP + dCTP  (cytosol)
   Genes: (CBJ48918.1) or (CBJ27459.1) or (CBJ49264.1) or (CBJ28342.1) or (CBJ48641.1) or (CBN75928.1) or (CBJ30430.1) or (CBJ29920.1) or (CBJ48710.1)

4. thymidylate synthase
   a 5,10-methylene-tetrahydrofolate + dUMP → dTMP + a 7,8-dihydrofolate  (cytosol)
   Genes: CBN76613.1

5. dTMP kinase
   ATP + dTMP → dTDP + ADP  (cytosol)
   Genes: CBJ31061.1

6. nucleoside diphosphate kinase
   dTDP + ATP → ADP + dTTP  (cytosol)
   Genes: (CBJ48641.1) or (CBJ49264.1) or (CBN75928.1) or (CBJ28342.1) or (CBJ48918.1) or (CBJ27459.1) or (CBJ30430.1) or (CBJ29920.1) or (CBJ48710.1)

Subsystem: pyrimidine deoxyribonucleotides de novo biosynthesis IV